# Valine, leucine and isoleucine degradation - Spirosoma sp. SC4-14
KEGG pathway spio00280
Organism: Spirosoma sp. SC4-14 (Prokaryotes > Bacteria > Bacteroidota > Spirosoma)
Genes are placed on KEGG's reference pathway by orthology. The organism may not use every step.
Only part of this genome's gene assignments is listed here.
Class: Metabolism > Amino acid metabolism

[Reactions]
  Enzyme N6-(dihydrolipoyl)lysine => Enzyme N6-(lipoyl)lysine. Enzyme N6-(dihydrolipoyl)lysine + NAD+ <=> Enzyme N6-(lipoyl)lysine + NADH + H+ (R07618, EC 1.8.1.4). Catalysed by dihydrolipoyl dehydrogenase: lpdA (WBJ53_02135), lpdA (WBJ53_10440).
  (S)-3-Hydroxy-3-methylglutaryl-CoA => Acetoacetate. (S)-3-Hydroxy-3-methylglutaryl-CoA <=> Acetyl-CoA + Acetoacetate (R01360, EC 4.1.3.4). Catalysed by hydroxymethylglutaryl-CoA lyase: WBJ53_24795.
  (R)-Methylmalonyl-CoA <=> Succinyl-CoA (R00833, EC 5.4.99.2). Catalysed by methylmalonyl-CoA mutase: scpA (WBJ53_27690).
  2-Methylbut-2-enoyl-CoA => (2S,3S)-3-Hydroxy-2-methylbutanoyl-CoA. (2S,3S)-3-Hydroxy-2-methylbutanoyl-CoA <=> 2-Methylbut-2-enoyl-CoA + H2O (R04204, EC 4.2.1.17). Catalysed by 3-hydroxyacyl-CoA dehydrogenase / enoyl-CoA hydratase / 3-hydroxybutyryl-CoA epimerase: WBJ53_02840.
  (2S,3S)-3-Hydroxy-2-methylbutanoyl-CoA <=> 2-Methylacetoacetyl-CoA. (2S,3S)-3-Hydroxy-2-methylbutanoyl-CoA + NAD+ <=> 2-Methylacetoacetyl-CoA + NADH + H+ (R04203, EC 1.1.1.35). Catalysed by 3-hydroxyacyl-CoA dehydrogenase / enoyl-CoA hydratase / 3-hydroxybutyryl-CoA epimerase: WBJ53_02840.
  2-Methylprop-2-enoyl-CoA => (S)-3-Hydroxyisobutyryl-CoA. 2-Methylprop-2-enoyl-CoA + H2O <=> (S)-3-Hydroxyisobutyryl-CoA (R04224, EC 4.2.1.17). Catalysed by 3-hydroxyacyl-CoA dehydrogenase / enoyl-CoA hydratase / 3-hydroxybutyryl-CoA epimerase: WBJ53_02840.
  3-Methylcrotonyl-CoA <=> 3-Hydroxyisovaleryl-CoA. 3-Hydroxyisovaleryl-CoA <=> 3-Methylcrotonyl-CoA + H2O (R04137, EC 4.2.1.17). Catalysed by 3-hydroxyacyl-CoA dehydrogenase / enoyl-CoA hydratase / 3-hydroxybutyryl-CoA epimerase: WBJ53_02840.
  2-Methyl-3-oxopropanoate => Propanoyl-CoA. 2-Methyl-3-oxopropanoate + CoA + NAD+ <=> Propanoyl-CoA + CO2 + NADH + H+ (R00922, EC 1.2.1.27). Catalysed by malonate-semialdehyde dehydrogenase (acetylating) / methylmalonate-semialdehyde dehydrogenase: WBJ53_09255.
